# Folate biosynthesis - Pseudomonas simiae PICF7
KEGG pathway pff00790
Organism: Pseudomonas simiae PICF7 (Prokaryotes > Bacteria > other Gammaproteobacteria > Pseudomonas)
Derived from the reference map by orthology, which does not show that the pathway is active here.
Only part of this genome's gene assignments is listed here.
Class: Metabolism > Metabolism of cofactors and vitamins

## PreQ1 biosynthesis, GTP => 7-Aminomethyl-7-deazaguanine (module M00988, complete in this genome)
Step 1: GTP => Formamidopyrimidine nucleoside triphosphate. GTP + H2O <=> Formamidopyrimidine nucleoside triphosphate (R00428, EC 3.5.4.16). Catalysed by GTP cyclohydrolase IA: PFLUOLIPICF716985; GTP cyclohydrolase IB: PFLUOLIPICF708495.
Step 2: Formamidopyrimidine nucleoside triphosphate => 2,5-Diaminopyrimidine nucleoside triphosphate. Formamidopyrimidine nucleoside triphosphate + H2O <=> 2,5-Diaminopyrimidine nucleoside triphosphate + Formate (R05046, EC 3.5.4.16). Catalysed by GTP cyclohydrolase IA: PFLUOLIPICF716985; GTP cyclohydrolase IB: PFLUOLIPICF708495.
Step 3: 2,5-Diaminopyrimidine nucleoside triphosphate <=> 2,5-Diamino-6-(5'-triphosphoryl-3',4'-trihydroxy-2'-oxopentyl)-amino-4-oxopyrimidine (R05048, EC 3.5.4.16). Catalysed by GTP cyclohydrolase IA: PFLUOLIPICF716985; GTP cyclohydrolase IB: PFLUOLIPICF708495.
Step 4: 2,5-Diamino-6-(5'-triphosphoryl-3',4'-trihydroxy-2'-oxopentyl)-amino-4-oxopyrimidine => 7,8-Dihydroneopterin 3'-triphosphate. 7,8-Dihydroneopterin 3'-triphosphate + H2O <=> 2,5-Diamino-6-(5'-triphosphoryl-3',4'-trihydroxy-2'-oxopentyl)-amino-4-oxopyrimidine (R04639, EC 3.5.4.16). Catalysed by GTP cyclohydrolase IA: PFLUOLIPICF716985; GTP cyclohydrolase IB: PFLUOLIPICF708495.
Step 5: 7,8-Dihydroneopterin 3'-triphosphate => 6-Carboxy-5,6,7,8-tetrahydropterin. Reaction R09959.
Step 6: 6-Carboxy-5,6,7,8-tetrahydropterin => 7-Carboxy-7-carbaguanine. Reaction R10002.
Step 7: 7-Carboxy-7-carbaguanine => 7-Cyano-7-carbaguanine. Reaction R09978.
Step 8: 7-Cyano-7-carbaguanine => 7-Aminomethyl-7-carbaguanine. 7-Aminomethyl-7-carbaguanine + 2 NADP+ <=> 7-Cyano-7-carbaguanine + 2 NADPH + 2 H+ (R07605, EC 1.7.1.13). Catalysed by 7-cyano-7-deazaguanine reductase: queF (PFLUOLIPICF700505).

## Further reactions
7,8-Dihydroneopterin 3'-triphosphate => 7,8-Dihydroneopterin. 7,8-Dihydroneopterin 3'-triphosphate + 3 H2O <=> 7,8-Dihydroneopterin + 3 Orthophosphate (R04620, EC 3.1.3.1). Catalysed by alkaline phosphatase D: PFLUOLIPICF727695.
7,8-Dihydroneopterin => 6-(Hydroxymethyl)-7,8-dihydropterin. 7,8-Dihydroneopterin <=> Glycolaldehyde + 6-(Hydroxymethyl)-7,8-dihydropterin (R03504, EC 4.1.2.25). Catalysed by 7,8-dihydroneopterin aldolase/epimerase/oxygenase: folB (PFLUOLIPICF710935).
6-(Hydroxymethyl)-7,8-dihydropterin => Dihydropteroate. 6-(Hydroxymethyl)-7,8-dihydropterin + 4-Aminobenzoate <=> Dihydropteroate + H2O (R03066, EC 2.5.1.15). Catalysed by dihydropteroate synthase: folP (PFLUOLIPICF712440).
6-Hydroxymethyl-7,8-dihydropterin diphosphate => Dihydropteroate. 6-Hydroxymethyl-7,8-dihydropterin diphosphate + 4-Aminobenzoate <=> Diphosphate + Dihydropteroate (R03067, EC 2.5.1.15). Catalysed by dihydropteroate synthase: folP.
GTP => 2,5-Diamino-6-(5-phospho-D-ribosylamino)pyrimidin-4(3H)-one. GTP + 4 H2O <=> Formate + 2,5-Diamino-6-(5-phospho-D-ribosylamino)pyrimidin-4(3H)-one + 2 Orthophosphate (R00425, EC 3.5.4.25). Catalysed by GTP cyclohydrolase II: PFLUOLIPICF711575.
(8S)-3',8-Cyclo-7,8-dihydroguanosine 5'-triphosphate => Precursor Z. (8S)-3',8-Cyclo-7,8-dihydroguanosine 5'-triphosphate + H2O <=> Precursor Z + Diphosphate (R11372, EC 4.6.1.17). Catalysed by cyclic pyranopterin monophosphate synthase: moaC (PFLUOLIPICF703370).
Molybdopterin => Adenylated molybdopterin. ATP + Molybdopterin <=> Diphosphate + Adenylated molybdopterin (R09726, EC 2.7.7.75). Catalysed by molybdopterin adenylyltransferase: PFLUOLIPICF728190.
7,8-Dihydroneopterin 3'-triphosphate <=> 7,8-Dihydromonapterin 3'-triphosphate (R11082, EC 5.1.99.7). Catalysed by D-erythro-7,8-dihydroneopterin triphosphate epimerase: folX (PFLUOLIPICF712975).
7,8-Dihydroneopterin => 7,8-Dihydroxanthopterin. 7,8-Dihydroneopterin + Oxygen <=> 7,8-Dihydroxanthopterin + Formate + Glycolaldehyde (R11037, EC 1.13.11.81). Catalysed by 7,8-dihydroneopterin aldolase/epimerase/oxygenase: folB.
7,8-Dihydroneopterin <=> 7,8-Dihydromonapterin (R11073, EC 5.1.99.8). Catalysed by 7,8-dihydroneopterin aldolase/epimerase/oxygenase: folB.
Tetrahydrobiopterin => 4a-Hydroxytetrahydrobiopterin. L-Phenylalanine + Tetrahydrobiopterin + Oxygen <=> L-Tyrosine + 4a-Hydroxytetrahydrobiopterin (R07211, EC 1.14.16.1). Catalysed by phenylalanine-4-hydroxylase: phhA (PFLUOLIPICF716440).
4a-Hydroxytetrahydrobiopterin => Dihydrobiopterin. 4a-Hydroxytetrahydrobiopterin <=> Dihydrobiopterin + H2O (R04734, EC 4.2.1.96). Catalysed by 4a-hydroxytetrahydrobiopterin dehydratase: phhB (PFLUOLIPICF716435).
Molybdoenzyme molybdenum cofactor => Guanylyl molybdenum cofactor. Molybdoenzyme molybdenum cofactor + GTP <=> Guanylyl molybdenum cofactor + Diphosphate (R11581, EC 2.7.7.77). Catalysed by molybdenum cofactor guanylyltransferase: PFLUOLIPICF728195.
Molybdoenzyme molybdenum cofactor => Cytidylyl molybdenum cofactor. Molybdoenzyme molybdenum cofactor + CTP <=> Cytidylyl molybdenum cofactor + Diphosphate (R11582, EC 2.7.7.76). Catalysed by molybdenum cofactor cytidylyltransferase: PFLUOLIPICF715055.

## Modules complete in this genome
PreQ1 biosynthesis, GTP => 7-Aminomethyl-7-deazaguanine (M00988)
